AGORA2 Bifidobacterium breve ERR2230051: Aminosugar metabolism
Organism: Bifidobacterium breve ERR2230051
15 reactions and 17 genes.

1. Hexosaminidase, EC 3.2.1.52
   N,N-diacetylchitobiose + H2O <=> 2 N-acetyl-D-glucosamine  (cytosol)
   Genes: ERR2230051.contigs.RAST.CDS.866 or ERR2230051.contigs.RAST.CDS.1129

2. N-Acetylglucosamine 2-Epimerase, EC 5.1.3.8
   N-acetyl-D-glucosamine <=> N-acetyl-D-mannosamine  (cytosol)
   Genes: ERR2230051.contigs.RAST.CDS.1856

3. N-Acetyl-D-Mannosamine Kinase, EC 2.7.1.60
   N-acetyl-D-mannosamine + ATP => N-acetyl-D-mannosamine 6-phosphate(2-) + ADP + H+  (cytosol)
   Genes: ERR2230051.contigs.RAST.CDS.1591

4. N-acetylmannosamine 6-phosphate epimerase, EC 5.1.3.9
   N-acetyl-D-mannosamine 6-phosphate(2-) <=> N-acetyl-D-glucosamine 6-phosphate(2-)  (cytosol)
   Genes: ERR2230051.contigs.RAST.CDS.1590

5. N-Acetylglucosamine-6-Phosphate Deacetylase, EC 3.5.1.25
   N-acetyl-D-glucosamine 6-phosphate(2-) + H2O => Acetate + D-Glucosamine 6-phosphate  (cytosol)
   Genes: ERR2230051.contigs.RAST.CDS.1582 or ERR2230051.contigs.RAST.CDS.1741 or ERR2230051.contigs.RAST.CDS.531

6. Glucosamine-6-Phosphate Deaminase, EC 3.5.99.6
   D-Glucosamine 6-phosphate + H2O => D-Fructose 6-phosphate + Ammonium  (cytosol)
   Genes: ERR2230051.contigs.RAST.CDS.530 or ERR2230051.contigs.RAST.CDS.1740 or ERR2230051.contigs.RAST.CDS.1583

7. Glutamine-Fructose-6-Phosphate Transaminase, EC 2.6.1.16
   D-Fructose 6-phosphate + L-glutamine => D-Glucosamine 6-phosphate + L-glutamate  (cytosol)
   Genes: ERR2230051.contigs.RAST.CDS.536

8. hexokinase (D-galactosamine:ATP)
   ATP + D-Galactosamine => ADP + D-galactosamine-6-phosphate  (cytosol)

9. Galactosamine-6-phosphate deaminase
   D-galactosamine-6-phosphate + H2O => Ammonium + D-Tagatose 6-phosphate  (cytosol)

10. UDP-N-Acetylglucosamine Diphosphorylase, EC 2.7.7.23
   N-Acetyl-D-glucosamine 1-phosphate + H+ + UTP => Diphosphate + UDP-N-acetyl-alpha-D-glucosamine(2-)  (cytosol)
   Genes: ERR2230051.contigs.RAST.CDS.787 and ERR2230051.contigs.RAST.CDS.787

11. UDP-N-acetylglucosamine 2-epimerase, EC 5.1.3.14
   UDP-N-acetyl-alpha-D-glucosamine(2-) <=> UDP-N-acetyl-D-mannosamine  (cytosol)

12. beta-1,4-N-acetylmannosaminyltransferase, EC 2.4.1.187
   UDP-N-acetyl-D-mannosamine + Undecaprenyl diphospho N-acetyl-glucosamine <=> N-Acetyl-beta-D-mannosaminyl-1,4-N-acetyl-D- glucosaminyldiphosphoundecaprenol + H+ + UDP  (cytosol)

13. UDP-N-Acetylglucosamine 4-Epimerase, EC 5.1.3.7
   UDP-N-acetyl-alpha-D-glucosamine(2-) <=> UDP-N-acetyl-D-galactosamine(2-)  (cytosol)
   Genes: ERR2230051.contigs.RAST.CDS.632 or ERR2230051.contigs.RAST.CDS.1159

14. UDP-N-acetylglucosamine 1-carboxyvinyltransferase (EC 2.5.1.7)
   Phosphoenolpyruvate + UDP-N-acetyl-alpha-D-glucosamine(2-) <=> phosphate + UDP-N-acetyl-3-O-(1-carboxyvinyl)-D-glucosamine  (cytosol)
   Genes: ERR2230051.contigs.RAST.CDS.1332

15. UDPgalactopyranose mutase, EC 5.4.99.9
   UDP-D-galactose(2-) => UDP-D-galacto-1,4-furanose  (cytosol)
   Genes: ERR2230051.contigs.RAST.CDS.1361